GCF_964246375.1 (pascalaldo/bigg_models_data): Transport, extracellular
Organism: an organism or community that the file does not name
30 reactions and 52 genes.
The model file names no subsystems; reactions are grouped by the subsystem or pathway that their identifiers have in BiGG, VMH, KEGG or MetaCyc, so a group may be only a fragment of its pathway.

1. Acetaldehyde reversible transport (ACALDt)
   Acetaldehyde [extracellular space] <-> Acetaldehyde [cytosol]
   Genes: none (spontaneous)
   MetaNetX MNXR95212

2. N-acetyl-D-mannosamine transport via PTS (ACMANApts)
   N-Acetyl-D-mannosamine [extracellular space] + Phosphoenolpyruvate [cytosol] -> N-Acetyl-D-mannosamine 6-phosphate [cytosol] + Pyruvate [cytosol]
   Genes: CLOINNGCF_964246375_10175 or (CLOINNGCF_964246375_00870 and CLOINNGCF_964246375_18665)
   MetaNetX MNXR95275

3. L alanine reversible transport via proton symport (ALAt2r)
   L-Alanine [extracellular space] + H+ [extracellular space] -> L-Alanine [cytosol] + H+ [cytosol]
   Genes: CLOINNGCF_964246375_01315 or CLOINNGCF_964246375_09005
   Rhea 29443, 29444; MetaNetX MNXR95704

4. Alanine-Sodium symporter (ALAt4)
   L-Alanine [extracellular space] + Sodium [extracellular space] -> L-Alanine [cytosol] + Sodium [cytosol]
   Genes: CLOINNGCF_964246375_01315 or CLOINNGCF_964246375_09005
   Rhea 29283, 29284; MetaNetX MNXR95692

5. Biotin uptake (BTNt2i)
   Biotin [extracellular space] + H+ [extracellular space] -> Biotin [cytosol] + H+ [cytosol]
   Genes: CLOINNGCF_964246375_00720
   MetaNetX MNXR96334

6. Benzoate transport (diffusion) (BZt)
   Benzoate [extracellular space] <-> Benzoate [cytosol]
   Genes: none (spontaneous)
   Rhea 32811, 32812; MetaNetX MNXR96370

7. CO2 transporter via diffusion (CO2t)
   CO2 [extracellular space] <-> CO2 [cytosol]
   Genes: none (spontaneous)
   MetaNetX MNXR96810

8. Deoxycytidine transport in via proton symport (DCYTt2)
   Deoxycytidine [extracellular space] + H+ [extracellular space] -> Deoxycytidine [cytosol] + H+ [cytosol]
   Rhea 29975, 29976; MetaNetX MNXR97209

9. Deoxyribose transport via ABC system (DRIBabc)
   ATP [cytosol] + Deoxyribose [extracellular space] + H2O [cytosol] -> ADP [cytosol] + Deoxyribose [cytosol] + H+ [cytosol] + Phosphate [cytosol]
   Genes: CLOINNGCF_964246375_00270 and CLOINNGCF_964246375_02700
   MetaNetX MNXR97782

10. Iron  II  transport (FE2t)
   Fe2+ [extracellular space] -> Fe2+ [cytosol]
   Genes: CLOINNGCF_964246375_01300 or CLOINNGCF_964246375_08730 or CLOINNGCF_964246375_09810 or CLOINNGCF_964246375_09815 or CLOINNGCF_964246375_10205 or CLOINNGCF_964246375_10210 or CLOINNGCF_964246375_10215 or CLOINNGCF_964246375_14385 or CLOINNGCF_964246375_19750
   Rhea 28486, 28487; MetaNetX MNXR99505

11. Fructose transport via PEP:Pyr PTS (f6p generating) (FRUpts2)
   D-Fructose [extracellular space] + Phosphoenolpyruvate [cytosol] -> D-Fructose 6-phosphate [cytosol] + Pyruvate [cytosol]
   Genes: CLOINNGCF_964246375_07245 or (CLOINNGCF_964246375_00195 and CLOINNGCF_964246375_00200) or (CLOINNGCF_964246375_11555 and CLOINNGCF_964246375_11560) or (CLOINNGCF_964246375_04625 and CLOINNGCF_964246375_09230 and CLOINNGCF_964246375_14080) or (CLOINNGCF_964246375_08680 and CLOINNGCF_964246375_11375 and CLOINNGCF_964246375_11380) or (CLOINNGCF_964246375_05580 and CLOINNGCF_964246375_07710 and CLOINNGCF_964246375_13825 and CLOINNGCF_964246375_16965) or (CLOINNGCF_964246375_10075 and CLOINNGCF_964246375_10080 and CLOINNGCF_964246375_10085 and CLOINNGCF_964246375_10095) or (CLOINNGCF_964246375_12270 and CLOINNGCF_964246375_16865 and CLOINNGCF_964246375_18860 and CLOINNGCF_964246375_21445)
   MetaNetX MNXR99662

12. Glycine reversible transport via proton symport (GLYt2r)
   Glycine [extracellular space] + H+ [extracellular space] -> Glycine [cytosol] + H+ [cytosol]
   Genes: CLOINNGCF_964246375_01315
   Rhea 28899, 28900; MetaNetX MNXR100368

13. Guanine transport (GUAt)
   Guanine [extracellular space] <-> Guanine [cytosol]
   Genes: CLOINNGCF_964246375_17755
   MetaNetX MNXR100465

14. Guanine reversible transport via proton symport (GUAt2r)
   Guanine [extracellular space] + H+ [extracellular space] -> Guanine [cytosol] + H+ [cytosol]
   Genes: CLOINNGCF_964246375_01410
   MetaNetX MNXR100466

15. H2O transport via diffusion (H2Ot)
   H2O [extracellular space] <-> H2O [cytosol]
   Genes: none (spontaneous)
   Rhea 29667, 29668; MetaNetX MNXR98641

16. Hypoxanthine reversible transport via proton symport (HXANt2r)
   H+ [extracellular space] + Hypoxanthine [extracellular space] -> H+ [cytosol] + Hypoxanthine [cytosol]
   Genes: CLOINNGCF_964246375_01410
   MetaNetX MNXR100748

17. Potassium reversible transport  via proton symport (Kt2r)
   H+ [extracellular space] + Potassium [extracellular space] -> H+ [cytosol] + Potassium [cytosol]
   Genes: CLOINNGCF_964246375_15110
   Rhea 28490, 28491; MetaNetX MNXR100951

18. Maltose transport in via proton symport (MALTt2)
   H+ [extracellular space] + Maltose [extracellular space] -> H+ [cytosol] + Maltose [cytosol]
   Genes: CLOINNGCF_964246375_05780
   MetaNetX MNXR101365

19. D mannose transport in via proton symport (MANt2)
   H+ [extracellular space] + D-Mannose [extracellular space] -> H+ [cytosol] + D-Mannose [cytosol]
   Genes: CLOINNGCF_964246375_05780
   MetaNetX MNXR101403

20. Sodium proton antiporter  HNA is 11 (NAt3_1)
   H+ [extracellular space] + Sodium [cytosol] -> H+ [cytosol] + Sodium [extracellular space]
   Genes: CLOINNGCF_964246375_04970
   Rhea 29419, 29420; MetaNetX MNXR101803

21. Ammonia reversible transport (NH4t)
   Ammonium [extracellular space] <-> Ammonium [cytosol]
   Genes: CLOINNGCF_964246375_02510
   Rhea 28747, 28748; MetaNetX MNXR101950

22. Heme transport (PHEMEt)
   Protoheme [extracellular space] <-> Protoheme [cytosol]
   Genes: CLOINNGCF_964246375_00425
   MetaNetX MNXR102625

23. Pantothenate reversible transport via proton symport (PNTOt2)
   H+ [extracellular space] + (R)-Pantothenate [extracellular space] -> H+ [cytosol] + (R)-Pantothenate [cytosol]
   MetaNetX MNXR103053

24. Spermidine transport in via proton antiport (SPMDt3i)
   H+ [extracellular space] + Spermidine [cytosol] -> H+ [cytosol] + Spermidine [extracellular space]
   Genes: CLOINNGCF_964246375_06560
   Rhea 28735, 28736; MetaNetX MNXR104497

25. Sucrose transport in via proton symport (SUCRt2)
   H+ [extracellular space] + Sucrose [extracellular space] -> H+ [cytosol] + Sucrose [cytosol]
   Genes: CLOINNGCF_964246375_05780
   MetaNetX MNXR104640

26. Thymine reversible transport via facilated diffusion (THYMt)
   Thymine [extracellular space] <-> Thymine [cytosol]
   Genes: CLOINNGCF_964246375_17755
   MetaNetX MNXR104853

27. Uracil transport via facilated diffusion (URAt)
   Uracil [extracellular space] <-> Uracil [cytosol]
   Genes: CLOINNGCF_964246375_17755
   Rhea 27318, 27319; MetaNetX MNXR105147

28. D xylose reversible transport (XYLt)
   D-Xylose [extracellular space] <-> D-Xylose [cytosol]
   Genes: CLOINNGCF_964246375_05145 and CLOINNGCF_964246375_05150 and CLOINNGCF_964246375_12155 and CLOINNGCF_964246375_16800
   MetaNetX MNXR105270

Boundary reactions, cytosol, both ways: D-Aspartate.

Boundary reactions, extracellular space, both ways: Octadecenoate (n-C18:1).